Glycerophospholipid metabolism in an organism or community that the file does not name
Subsystem of EbieneusiH348 (maureencarey/paradigm), a genome-scale metabolic model of an organism or community that the file does not name. It holds 24 reactions and 3 genes.
The model file names no subsystems; reactions are grouped by the subsystem or pathway that their identifiers have in BiGG, VMH, KEGG or MetaCyc, so a group may be only a fragment of its pathway.

1. 2-acyl-glycerophospho-glycerol acyltransferase (n-C12:0) (2AGPGAT120)
   2-Acyl-sn-glycero-3-phosphoglycerol (n-C12:0) + ATP + Dodecanoate (n-C12:0) → AMP + Phosphatidylglycerol (didodecanoyl, n-C12:0) + Diphosphate  (cytosol)
   Genes: EBI_26133-t26_1-p1

2. 2-acyl-glycerophospho-glycerol acyltransferase (n-C14:1) (2AGPGAT141)
   2-Acyl-sn-glycero-3-phosphoglycerol (n-C14:1) + ATP + Tetradecenoate (n-C14:1) → AMP + Phosphatidylglycerol (ditetradec-7-enoyl, n-C14:1) + Diphosphate  (cytosol)
   Genes: EBI_26133-t26_1-p1

3. 2-acyl-glycerophospho-glycerol acyltransferase (n-C18:0) (2AGPGAT180)
   2-Acyl-sn-glycero-3-phosphoglycerol (n-C18:0) + ATP + Octadecanoate (n-C18:0) → AMP + Phosphatidylglycerol (dioctadecanoyl, n-C18:0) + Diphosphate  (cytosol)
   Genes: EBI_26133-t26_1-p1

4. CDP-diacylglycerol synthetase (n-C16:1) (DASYN161), EC 2.7.7.41
   CTP + H+ + 1,2-dihexadec-9-enoyl-sn-glycerol 3-phosphate → CDP-1,2-dihexadec-9-enoylglycerol + Diphosphate  (cytosol)
   Genes: EBI_23227-t26_1-p1

5. CDP-diacylglycerol synthetase (18:1(9Z)/16:0) (CDPDAGS1819Z160)
   CTP + 3 H+ + 1-(9Z)-octadecenoyl,2-hexadecanoyl-sn-glycerol 3-phosphate → CDP-1-(11Z)-octadecenoyl,2-hexadecanoyl-sn-glycerol + Diphosphate  (cytosol)
   Genes: EBI_23227-t26_1-p1

6. 2-acyl-glycerophospho-ethanolamine acyltransferase (n-C14:0) (2AGPEAT140)
   2-Acyl-sn-glycero-3-phosphoethanolamine (n-C14:0) + ATP + Tetradecanoate (n-C14:0) → AMP + Phosphatidylethanolamine (ditetradecanoyl, n-C14:0) + Diphosphate  (cytosol)
   Genes: EBI_26133-t26_1-p1

7. 2-acyl-glycerophospho-ethanolamine acyltransferase (n-C16:0) (2AGPEAT160), EC 2.3.1.40
   2-Acyl-sn-glycero-3-phosphoethanolamine (n-C16:0) + ATP + Hexadecanoate (n-C16:0) → AMP + Phosphatidylethanolamine (dihexadecanoyl, n-C16:0) + Diphosphate  (cytosol)
   Genes: EBI_26133-t26_1-p1

8. 2-acyl-glycerophospho-glycerol acyltransferase (n-C16:1) (2AGPGAT161)
   2-Acyl-sn-glycero-3-phosphoglycerol (n-C16:1) + ATP + Hexadecenoate (n-C16:1) → AMP + Phosphatidylglycerol (dihexadec-9-enoyl, n-C16:1) + Diphosphate  (cytosol)
   Genes: EBI_26133-t26_1-p1

9. CDP-diacylglycerol synthetase (n-C12:0) (DASYN120), EC 2.7.7.41
   CTP + H+ + 1,2-didodecanoyl-sn-glycerol 3-phosphate → CDP-1,2-didodecanoylglycerol + Diphosphate  (cytosol)
   Genes: EBI_23227-t26_1-p1

10. CDP-diacylglycerol synthetase (n-C14:1) (DASYN141), EC 2.7.7.41
   CTP + H+ + 1,2-ditetradec-7-enoyl-sn-glycerol 3-phosphate → CDP-1,2-ditetradec-7-enoylglycerol + Diphosphate  (cytosol)
   Genes: EBI_23227-t26_1-p1

11. CDP-diacylglycerol synthetase (n-C16:0) (DASYN160), EC 2.7.7.41
   CTP + H+ + 1,2-dihexadecanoyl-sn-glycerol 3-phosphate → CDP-1,2-dihexadecanoylglycerol + Diphosphate  (cytosol)
   Genes: EBI_23227-t26_1-p1

12. 2-acyl-glycerophospho-ethanolamine acyltransferase (n-C14:1) (2AGPEAT141)
   2-Acyl-sn-glycero-3-phosphoethanolamine (n-C14:1) + ATP + Tetradecenoate (n-C14:1) → AMP + Phosphatidylethanolamine (ditetradec-7-enoyl, n-C14:1) + Diphosphate  (cytosol)
   Genes: EBI_26133-t26_1-p1

13. 2-acyl-glycerophospho-glycerol acyltransferase (n-C16:0) (2AGPGAT160)
   2-Acyl-sn-glycero-3-phosphoglycerol (n-C16:0) + ATP + Hexadecanoate (n-C16:0) → AMP + Phosphatidylglycerol (dihexadecanoyl, n-C16:0) + Diphosphate  (cytosol)
   Genes: EBI_26133-t26_1-p1

14. CDP-diacylglycerol synthetase (n-C14:0) (DASYN140), EC 2.7.7.41
   CTP + H+ + 1,2-ditetradecanoyl-sn-glycerol 3-phosphate → CDP-1,2-ditetradecanoylglycerol + Diphosphate  (cytosol)
   Genes: EBI_23227-t26_1-p1

15. Glycerol 3 phosphate dehydrogenase  NAD (G3PD1ir), EC 1.1.1.94, 1.1.1.8
   Dihydroxyacetone phosphate + H+ + NADH → Glycerol 3-phosphate + NAD+  (cytosol)
   Genes: EBI_24094-t26_1-p1

16. CDP-diacylglycerol synthetase (18:1(11Z)/16:0) (CDPDAGS18111Z160)
   CTP + 3 H+ + 1-(11Z)-octadecenoyl,2-hexadecanoyl-sn-glycerol 3-phosphate → CDP-1-(9Z)-octadecenoyl,2-hexadecanoyl-sn-glycerol + Diphosphate  (cytosol)
   Genes: EBI_23227-t26_1-p1

17. 2-acyl-glycerophospho-ethanolamine acyltransferase (n-C12:0) (2AGPEAT120)
   2-Acyl-sn-glycero-3-phosphoethanolamine (n-C12:0) + ATP + Dodecanoate (n-C12:0) → AMP + Phosphatidylethanolamine (didodecanoyl, n-C12:0) + Diphosphate  (cytosol)
   Genes: EBI_26133-t26_1-p1

18. 2-acyl-glycerophospho-ethanolamine acyltransferase (n-C16:1) (2AGPEAT161)
   2-Acyl-sn-glycero-3-phosphoethanolamine (n-C16:1) + ATP + Hexadecenoate (n-C16:1) → AMP + Phosphatidylethanolamine (dihexadec-9enoyl, n-C16:1) + Diphosphate  (cytosol)
   Genes: EBI_26133-t26_1-p1

19. 2-acyl-glycerophospho-ethanolamine acyltransferase (n-C18:0) (2AGPEAT180), EC 2.3.1.40
   2-Acyl-sn-glycero-3-phosphoethanolamine (n-C18:0) + ATP + Octadecanoate (n-C18:0) → AMP + Phosphatidylethanolamine (dioctadecanoyl, n-C18:0) + Diphosphate  (cytosol)
   Genes: EBI_26133-t26_1-p1

20. 2-acyl-glycerophospho-ethanolamine acyltransferase (n-C18:1) (2AGPEAT181)
   2-Acyl-sn-glycero-3-phosphoethanolamine (n-C18:1) + ATP + Octadecenoate (n-C18:1) → AMP + Phosphatidylethanolamine (dioctadec-11-enoyl, n-C18:1) + Diphosphate  (cytosol)
   Genes: EBI_26133-t26_1-p1

21. 2-acyl-glycerophospho-glycerol acyltransferase (n-C14:0) (2AGPGAT140)
   2-Acyl-sn-glycero-3-phosphoglycerol (n-C14:0) + ATP + Tetradecanoate (n-C14:0) → AMP + Phosphatidylglycerol (ditetradecanoyl, n-C14:0) + Diphosphate  (cytosol)
   Genes: EBI_26133-t26_1-p1

22. 2-acyl-glycerophospho-glycerol acyltransferase (n-C18:1) (2AGPGAT181)
   2-Acyl-sn-glycero-3-phosphoglycerol (n-C18:1) + ATP + Octadecenoate (n-C18:1) → AMP + Phosphatidylglycerol (dioctadec-11-enoyl, n-C18:1) + Diphosphate  (cytosol)
   Genes: EBI_26133-t26_1-p1

23. CDP-diacylglycerol synthetase (n-C18:0) (DASYN180), EC 2.7.7.41
   CTP + H+ + 1,2-dioctadecanoyl-sn-glycerol 3-phosphate → CDP-1,2-dioctadecanoylglycerol + Diphosphate  (cytosol)
   Genes: EBI_23227-t26_1-p1

24. CDP-diacylglycerol synthetase (n-C18:1) (DASYN181), EC 2.7.7.41
   CTP + H+ + 1,2-dioctadec-11-enoyl-sn-glycerol 3-phosphate → CDP-1,2-dioctadec-11-enoylglycerol + Diphosphate  (cytosol)
   Genes: EBI_23227-t26_1-p1

Genes: EBI_26133-t26_1-p1, EBI_23227-t26_1-p1, EBI_24094-t26_1-p1